Ascorbate and aldarate metabolism - Shigella sp. PIB
KEGG pathway shig00053
Organism: Shigella sp. PIB (Prokaryotes > Bacteria > Enterobacteria > Shigella)
The steps and any description are KEGG's general ones. This genome's genes are matched to them by orthology.
Only part of this genome's gene assignments is listed here.
Class: Metabolism > Carbohydrate metabolism

[Ascorbate degradation, ascorbate => D-xylulose-5P (module M00550, complete in this genome)]
Step 1: Ascorbate => L-Ascorbate 6-phosphate. Protein N(pi)-phospho-L-histidine + Ascorbate <=> Protein histidine + L-Ascorbate 6-phosphate (R07671, EC 2.7.1.194). Catalysed by ascorbate PTS system EIIA or EIIAB component: ulaC (LXH19_19805); ascorbate PTS system EIIC component: ulaA (LXH19_19815).
Step 2: L-Ascorbate 6-phosphate => 3-Dehydro-L-gulonate 6-phosphate. L-Ascorbate 6-phosphate + H2O <=> 3-Dehydro-L-gulonate 6-phosphate (R07677, EC 3.1.1.-). Catalysed by L-ascorbate 6-phosphate lactonase: ulaG (LXH19_19820).
Step 3: 3-Dehydro-L-gulonate 6-phosphate => L-Xylulose 5-phosphate. 3-Dehydro-L-gulonate 6-phosphate + H+ <=> L-Xylulose 5-phosphate + CO2 (R07125, EC 4.1.1.85). Catalysed by 3-dehydro-L-gulonate-6-phosphate decarboxylase: ulaD (LXH19_00730), ulaD (LXH19_19800).
Step 4: L-Xylulose 5-phosphate => L-Ribulose 5-phosphate. Reaction R03244.
Step 5: L-Ribulose 5-phosphate <=> D-Xylulose 5-phosphate (R05850, EC 5.1.3.4). Catalysed by L-ribulose-5-phosphate 4-epimerase: araD (LXH19_00720), araD (LXH19_18480), ulaF (LXH19_19790).

[Further reactions]
- UDP-glucose => UDP-glucuronate. UDP-glucose + H2O + 2 NAD+ <=> UDP-glucuronate + 2 NADH + 2 H+ (R00286, EC 1.1.1.22). Catalysed by UDPglucose 6-dehydrogenase: ugd (LXH19_08900).
- beta-D-Glucuronoside => D-Glucuronate. H2O + beta-D-Glucuronoside <=> D-Glucuronate + Alcohol (R01478, EC 3.2.1.31). Catalysed by beta-glucuronidase: uidA (LXH19_10895).
- L-Galactose => L-Galactono-1,4-lactone. L-Galactose + NAD+ <=> L-Galactono-1,4-lactone + NADH + H+ (R07675, EC 1.1.1.122). Catalysed by D-threo-aldose 1-dehydrogenase: LXH19_18865.
- D-Glucarate <=> 5-Dehydro-4-deoxy-D-glucarate. D-Glucarate <=> 5-Dehydro-4-deoxy-D-glucarate + H2O (R02752, EC 4.2.1.40). Catalysed by glucarate dehydratase: gudD (LXH19_04990).
- 5-Dehydro-4-deoxy-D-glucarate <=> 2-Hydroxy-3-oxopropanoate + Pyruvate. 5-Dehydro-4-deoxy-D-glucarate <=> Pyruvate + 2-Hydroxy-3-oxopropanoate (R02754, EC 4.1.2.20). Catalysed by 2-dehydro-3-deoxyglucarate aldolase: garL (LXH19_03075).
- 2-Hydroxy-3-oxopropanoate + Pyruvate <=> 2-Dehydro-3-deoxy-D-glucarate (R03277, EC 4.1.2.20). Catalysed by 2-dehydro-3-deoxyglucarate aldolase: garL.
- D-Glucarate <=> 2-Dehydro-3-deoxy-D-glucarate. D-Glucarate <=> 2-Dehydro-3-deoxy-D-glucarate + H2O (R08056, EC 4.2.1.40). Catalysed by glucarate dehydratase: gudD.
- L-Galactonate => D-Tagaturonate. L-Galactonate + NAD+ <=> D-Tagaturonate + NADH + H+ (R12146, EC 1.1.1.414). Catalysed by L-galactonate 5-dehydrogenase: lgoD (LXH19_19080).
- 3-Dehydro-L-gulonate <=> (4R,5S)-4,5,6-Trihydroxy-2,3-dioxohexanoate. 3-Dehydro-L-gulonate + NAD+ <=> (4R,5S)-4,5,6-Trihydroxy-2,3-dioxohexanoate + NADH + H+ (R02637, EC 1.1.1.130). Catalysed by 3-dehydro-L-gulonate 2-dehydrogenase: yiaK (LXH19_00760).
- 3-Dehydro-L-gulonate <=> (4R,5S)-4,5,6-Trihydroxy-2,3-dioxohexanoate. 3-Dehydro-L-gulonate + NADP+ <=> (4R,5S)-4,5,6-Trihydroxy-2,3-dioxohexanoate + NADPH + H+ (R02639, EC 1.1.1.130). Catalysed by 3-dehydro-L-gulonate 2-dehydrogenase: yiaK.
- D-Galactarate <=> 5-Dehydro-4-deoxy-D-glucarate. D-Galactarate <=> 5-Dehydro-4-deoxy-D-glucarate + H2O (R05608, EC 4.2.1.42). Catalysed by galactarate dehydratase: garD (LXH19_03065).
- 3-Dehydro-L-gulonate => 3-Dehydro-L-gulonate 6-phosphate. 3-Dehydro-L-gulonate + ATP <=> 3-Dehydro-L-gulonate 6-phosphate + ADP (R07127, EC 2.7.1.53). Catalysed by L-xylulokinase: lyxK (LXH19_00735).

[Modules complete in this genome]
- Ascorbate degradation, ascorbate => D-xylulose-5P (M00550)
